O-glycan degradation in Escherichia coli BCE011 MS 01
Subsystem of AGORA2 Escherichia coli BCE011 MS 01, a genome-scale metabolic model of Escherichia coli BCE011 MS 01, version 2.01. It holds 5 reactions and 2 genes.

reaction | equation | compartment | EC | gene rule | PMID
GD1b synthase | CMP-N-acetyl-beta-neuraminate(2-) + ganglioside GM1 <=> CMP + GD1b + proton | cytosol | - | ECBCE011MS01_RS02285 | -
GD2 synthase | N-Acetyl-D-galactosaminyl-1,4-beta-N-acetylneuraminyl-2,3-alpha-D- galactosyl-1,4-beta-D-glucosylceramide + CMP-N-acetyl-beta-neuraminate(2-) <=> CMP + GD2 + proton | cytosol | - | ECBCE011MS01_RS02285 | -
GQ1 synthase | CMP-N-acetyl-beta-neuraminate(2-) + GT1a <=> CMP + GQ1 + proton | cytosol | - | ECBCE011MS01_RS02285 | -
GT1b synthase | CMP-N-acetyl-beta-neuraminate(2-) + N-acetylneuraminosyl-D-galactosyl-N-acetyl-D-galactosaminyl-(N-acetylneuraminosyl)-D-galactosyl-D-glucosylceramide dianion <=> CMP + GT1b + proton | cytosol | - | ECBCE011MS01_RS02285 | -
Sialidase, Cytosol (Neu2) | GT1b + Water => N-acetylneuraminate + GD1b | cytosol | - | WP_001413534.1 | -